One subsystem of filtered-Reactions.tbl (DriesClose/Validation-PaRMMoSaHN), a genome-scale metabolic model of an organism or community that the file does not name: 21 reactions and 3 genes.

- 2 Acetyl-CoA <-> CoA + Acetoacetyl-CoA in the cytosol. Acetyl-CoA:acetyl-CoA C-acetyltransferase (EC 2.3.1.16, 2.3.1.9), encoded by HFBJIN_02335 or HFBJIN_18645.
- NAD + (S)-3-Hydroxybutyryl-CoA <-> H+ + NADH + Acetoacetyl-CoA in the cytosol. (S)-3-Hydroxybutanoyl-CoA:NAD+ oxidoreductase (EC 1.1.1.35), encoded by HFBJIN_01740.
- Acetyl-CoA + Butyryl-CoA <-> CoA + 3-Oxohexanoyl-CoA in the cytosol. butanoyl-CoA:acetyl-CoA C-butanoyltransferase (EC 2.3.1.9, 2.3.1.16), encoded by HFBJIN_02335 or HFBJIN_18645.
- NAD + (S)-Hydroxyhexanoyl-CoA <-> H+ + NADH + 3-Oxohexanoyl-CoA in the cytosol. (S)-Hydroxyhexanoyl-CoA:NAD+ oxidoreductase (EC 1.1.1.35), encoded by HFBJIN_01740.
- NAD + (S)-3-Hydroxyhexadecanoyl-CoA <-> H+ + NADH + 3-Oxopalmitoyl-CoA in the cytosol. (S)-3-Hydroxyhexadecanoyl-CoA:NAD+ oxidoreductase (EC 1.1.1.35), encoded by HFBJIN_01740.
- NAD + (S)-3-Hydroxydodecanoyl-CoA <-> H+ + NADH + 3-Oxododecanoyl-CoA in the cytosol. (S)-3-Hydroxydodecanoyl-CoA:NAD+ oxidoreductase (EC 1.1.1.35), encoded by HFBJIN_01740.
- NAD + (S)-Hydroxydecanoyl-CoA <-> H+ + NADH + 3-Oxodecanoyl-CoA in the cytosol. (S)-Hydroxydecanoyl-CoA:NAD+ oxidoreductase (EC 1.1.1.35), encoded by HFBJIN_01740.
- NAD + (S)-Hydroxyoctanoyl-CoA <-> H+ + NADH + 3-Oxooctanoyl-CoA in the cytosol. (S)-Hydroxyoctanoyl-CoA:NAD+ oxidoreductase (EC 1.1.1.35), encoded by HFBJIN_01740.
- NAD + 3alpha,7alpha,24-Trihydroxy-5beta-cholestanoyl-CoA <-> H+ + NADH + 3alpha,7alpha-Dihydroxy-5beta-24-oxocholestanoyl-CoA in the cytosol. 3alpha,7alpha,24-trihydroxy-5beta-cholestanoyl-CoA:NAD+ oxidoreductase (EC 1.1.1.35), encoded by HFBJIN_01740.
- NAD + 3alpha,7alpha,12alpha,24-Tetrahydroxy-5beta-cholestanoyl-CoA <-> H+ + NADH + 3alpha,7alpha,12alpha-Trihydroxy-5beta-24-oxocholestanoyl-CoA in the cytosol. 3alpha,7alpha,12alpha,24-tetrahydroxy-5beta-cholestanoyl-CoA:NAD+ oxidoreductase (EC 1.1.1.35), encoded by HFBJIN_01740.
- NAD + (24R,25R)-3alpha,7alpha,12alpha,24-Tetrahydroxy-5beta-cholestan-26- oyl-CoA <-> H+ + NADH + 3alpha,7alpha,12alpha-Trihydroxy-5beta-24-oxocholestanoyl-CoA in the cytosol. 3alpha,7alpha,12alpha,24-tetrahydroxy-5beta-cholestanoyl-CoA:NAD+ oxidoreductase (EC 1.1.1.35), encoded by HFBJIN_01740.
- NAD + (Hydroxymethylphenyl)succinyl-CoA <-> H+ + NADH + Benzoylsuccinyl-CoA in the cytosol. (3S)-3-Hydroxyacyl-CoA:NAD+ oxidoreductase (EC 1.1.1.35), encoded by HFBJIN_01740.
- H+ + NADH + 3-Oxoadipyl-CoA -> NAD + (3S)-3-Hydroxyadipyl-CoA in the cytosol. (S)-3-hydroxyacyl-CoA:NAD+ oxidoreductase (EC 1.1.1.35), encoded by HFBJIN_01740.
- NAD + (S)-3-Hydroxyacyl-CoA <-> H+ + NADH + 3-Oxoacyl-CoA in the cytosol. (3S)-3-Hydroxyacyl-CoA:NAD+ oxidoreductase (EC 1.1.1.35), encoded by HFBJIN_01740.
- H+ + NADH + 3-Oxotetradecanoyl-CoA -> NAD + (S)-3-Hydroxytetradecanoyl-CoA in the cytosol. (S)-3-Hydroxytetradecanoyl-CoA:NAD+ oxidoreductase (EC 1.1.1.35), encoded by HFBJIN_01740.
- NAD + 3-Hydroxy-OPC8-CoA <-> H+ + NADH + 3-Oxo-OPC8-CoA in the cytosol. rxn07680 (EC 1.1.1.35), encoded by HFBJIN_01740.
- NAD + 3-Hydroxy-OPC6-CoA <-> H+ + NADH + 3-Oxo-OPC6-CoA in the cytosol. rxn07684 (EC 1.1.1.35), encoded by HFBJIN_01740.
- NAD + 3-Hydroxy-OPC4-CoA <-> H+ + NADH + 3-Oxo-OPC4-CoA in the cytosol. rxn07688 (EC 1.1.1.35), encoded by HFBJIN_01740.
- NAD + 3-Hydroxy-5-methylhex-4-enoyl-CoA <-> H+ + NADH + 5-Methyl-3-oxo-4-hexenoyl-CoA in the cytosol. 3-hydroxy-5-methylhex-4-enoyl-CoA:NAD+ oxidoreductase (EC 1.1.1.35), encoded by HFBJIN_01740.
- NAD + (S)-3-Hydroxyoctadecanoyl-CoA -> H+ + NADH + 3-Oxostearoyl-CoA in the cytosol. 3-hydroxyacyl-CoA dehydrogenase (3-oxooctadecanoyl-CoA) (EC 1.1.1.35), encoded by HFBJIN_01740.
- NAD + (2R)-3-hydroxy-2-methylpropanoate <-> H+ + NADH + (2S)-2-methyl-3-oxopropanoate in the cytosol. 3-Hydroxy-2-methylpropanoate:NAD+ oxidoreductase (EC 1.1.1.35), encoded by HFBJIN_01740.

Subsystem: pyruvate fermentation to hexanol (engineered)